C_difficile_630 (cumbof/muODE): PWY-8279
Organism: an organism or community that the file does not name
113 reactions and 9 genes.

reaction | equation | compartment | EC | gene rule | PMID
Butanoate:CoA ligase (AMP-forming) | ATP + CoA + Butyrate → PPi + H+ + AMP + Butyryl-CoA | cytosol | 6.2.1.2, 6.2.1.3 | - | -
Palmitate:CoA ligase (AMP-forming) | ATP + CoA + Palmitate → PPi + H+ + AMP + Palmitoyl-CoA | cytosol | 6.2.1.2, 6.2.1.3 | - | -
FACOAL140(ISO) | ATP + CoA + fa1 → PPi + AMP + fa1coa | cytosol | 6.2.1.2, 6.2.1.3 | - | -
FACOAL150(anteiso) | ATP + CoA + fa4 → PPi + AMP + fa4coa | cytosol | 6.2.1.2, 6.2.1.3 | - | -
FACOAL150(ISO) | ATP + CoA + fa3 → PPi + AMP + fa3coa | cytosol | 6.2.1.2, 6.2.1.3 | - | -
FACOAL160(ISO) | ATP + CoA + fa6 → PPi + AMP + fa6coa | cytosol | 6.2.1.2, 6.2.1.3 | - | -
FACOAL170(anteiso) | ATP + CoA + fa12 → PPi + AMP + fa12coa | cytosol | 6.2.1.2, 6.2.1.3 | - | -
FACOAL170(ISO) | ATP + CoA + fa11 → PPi + AMP + fa11coa | cytosol | 6.2.1.2, 6.2.1.3 | - | -
(3R)-3-Hydroxybutanoyl-[acyl-carrier-protein] hydro-lyase | (R)-3-Hydroxybutanoyl-[acyl-carrier protein] → H2O + But-2-enoyl-[acyl-carrier protein] | cytosol | 4.2.1.59 | NC_009089_1_138 | -
Butyryl-[acyl-carrier protein]:malonyl-CoA C-acyltransferase(decarboxylating, oxoacyl- and enoyl-reducing and thioester-hydrolysing) | H+ + NADPH + But-2-enoyl-[acyl-carrier protein] → NADP + Butyryl-ACP | cytosol | 1.3.1.10, 1.3.1.104, 1.3.1.39 | NC_009089_1_1212 | -
butyryl-[acyl-carrier protein]:malonyl-[acyl-carrier-protein] C-acyltransferase (decarboxylating) | H+ + Butyryl-ACP + Malonyl-acyl-carrierprotein- → CO2 + 3-Oxohexanoyl-[acp] + ACP | cytosol | 2.3.1.180 | NC_009089_1_1211 or NC_009089_1_1214 or NC_009089_1_1216 or NC_009089_1_2950 or NC_009089_1_815 | -
(3R)-3-Hydroxyhexanoyl-[acyl-carrier-protein]:NADP+ oxidoreductase | NADP + D-3-Hydroxyhexanoyl-[acp] ⇌ H+ + NADPH + 3-Oxohexanoyl-[acp] | cytosol | 1.1.1.100 | NC_009089_1_1214 or NC_009089_1_2950 or NC_009089_1_815 | -
3-hydroxyacyl-[acyl-carrier-protein] dehydratase (n-C4:0) | (R)-3-Hydroxyacyl-[acyl-carrier protein] ⇌ H2O + But-2-enoyl-[acyl-carrier protein] | cytosol | 4.2.1.59 | NC_009089_1_138 | -
(3R)-3-Hydroxybutanoyl-[acyl-carrier-protein] hydro-lyase | D-3-Hydroxyhexanoyl-[acp] ⇌ H2O + (2E)-Hexenoyl-[acp] | cytosol | 4.2.1.59 | NC_009089_1_1214 or NC_009089_1_138 or NC_009089_1_2950 or NC_009089_1_815 | -
Hexanoyl-[acyl-carrier protein]:oxoacyl- and enoyl-reducing and thioester-hydrolysing) | H+ + NADPH + (2E)-Hexenoyl-[acp] → NADP + Hexanoyl-ACP | cytosol | 1.3.1.10, 1.3.1.104, 1.3.1.39 | NC_009089_1_1212 or NC_009089_1_2950 or NC_009089_1_815 | -
hexanoyl-[acyl-carrier protein]:malonyl-[acyl-carrier-protein] C-acyltransferase (decarboxylating) | H+ + Hexanoyl-ACP + Malonyl-acyl-carrierprotein- → CO2 + 3-oxooctanoyl-acp + ACP | cytosol | 2.3.1.180 | NC_009089_1_1211 or NC_009089_1_1214 or NC_009089_1_1216 or NC_009089_1_2950 or NC_009089_1_815 | -
(3R)-3-Hydroxyoctanoyl-[acyl-carrier-protein]:NADP+ oxidoreductase | NADP + (R)-3-Hydroxyoctanoyl-[acyl-carrier protein] ⇌ H+ + NADPH + 3-oxooctanoyl-acp | cytosol | 1.1.1.100 | NC_009089_1_1214 or NC_009089_1_2950 or NC_009089_1_815 | -
(3R)-3-Hydroxypalmitoyl-[acyl-carrier-protein] hydro-lyase | R-3-hydroxypalmitoyl-acyl-carrierprotein- ⇌ H2O + (2E)-Hexadecenoyl-[acp] | cytosol | 4.2.1.59 | NC_009089_1_1214 or NC_009089_1_138 or NC_009089_1_2950 or NC_009089_1_815 | -
Hexadecanoyl-[acyl-carrier protein:malonyl-CoA C-acyltransferase(decarboxylating, oxoacyl- and enoyl-reducing and thioester-hydrolysing) | H+ + NADPH + (2E)-Hexadecenoyl-[acp] → NADP + hexadecanoyl-acp | cytosol | 1.3.1.10, 1.3.1.104, 1.3.1.39 | NC_009089_1_1212 or NC_009089_1_2950 or NC_009089_1_815 | -
trans hexadecenoyl-[acp] reductase (NADPH, B-specific) | H+ + NADPH + (2E)-Hexadecenoyl-[acp] ⇌ NADP + Palmitoyl-ACP | cytosol | 1.3.1.10, 1.3.1.104, 1.3.1.39 | NC_009089_1_1212 | -
3-oxoacyl-[acyl-carrier-protein] synthase (n-C18:0) | H+ + Malonyl-acyl-carrierprotein- + Palmitoyl-ACP → CO2 + ACP + 3-Oxooctadecanoyl-[acyl-carrier protein] | cytosol | 2.3.1.179, 2.3.1.41 | NC_009089_1_1216 | -
3-oxoacyl-[acyl-carrier-protein] reductase (n-C18:0) | H+ + NADPH + 3-Oxooctadecanoyl-[acyl-carrier protein] ⇌ NADP + R-3-Hydroxyoctadecanoyl-acyl-carrierprotein- | cytosol | 1.1.1.100 | NC_009089_1_1214 | -
3-hydroxyacyl-[acyl-carrier-protein] dehydratase (n-C18:0) | R-3-Hydroxyoctadecanoyl-acyl-carrierprotein- → H2O + trans-octadec-2-enoyl-[acyl-carrier protein] | cytosol | 4.2.1.59 | NC_009089_1_138 | -
(3R)-3-Hydroxybutanoyl-[acyl-carrier-protein] hydro-lyase | (R)-3-Hydroxyoctanoyl-[acyl-carrier protein] → H2O + (2E)-Octenoyl-[acp] | cytosol | 4.2.1.59 | NC_009089_1_1214 or NC_009089_1_138 or NC_009089_1_2950 or NC_009089_1_815 | -
Octanoyl-[acyl-carrier protein]:malonyl-CoA C-acyltransferase(decarboxylating, oxoacyl- and enoyl-reducing and thioester-hydrolysing) | H+ + NADPH + (2E)-Octenoyl-[acp] → NADP + Octanoyl-ACP | cytosol | 1.3.1.10, 1.3.1.104, 1.3.1.39 | NC_009089_1_1212 or NC_009089_1_2950 or NC_009089_1_815 | -
Octanoyl-[acyl-carrier protein]:malonyl-[acyl-carrier-protein] C-acyltransferase (decarboxylating) | H+ + Octanoyl-ACP + Malonyl-acyl-carrierprotein- → CO2 + 3-oxodecanoyl-acp + ACP | cytosol | 2.3.1.180 | NC_009089_1_1211 or NC_009089_1_1214 or NC_009089_1_1216 or NC_009089_1_2950 or NC_009089_1_815 | -
(3R)-3-Hydroxydecanoyl-[acyl-carrier-protein]:NADP+ oxidoreductase | H+ + NADPH + 3-oxodecanoyl-acp → NADP + (R)-3-Hydroxydecanoyl-[acyl-carrier protein] | cytosol | 1.1.1.100 | NC_009089_1_1214 or NC_009089_1_2950 or NC_009089_1_815 | -
(3R)-3-Hydroxybutanoyl-[acyl-carrier-protein] hydro-lyase | (R)-3-Hydroxydecanoyl-[acyl-carrier protein] ⇌ H2O + (2E)-Decenoyl-[acp] | cytosol | 4.2.1.59 | NC_009089_1_1214 or NC_009089_1_138 or NC_009089_1_2950 or NC_009089_1_815 | -
Decanoyl-[acyl-carrier protein]:malonyl-CoA C-acyltransferase(decarboxylating, oxoacyl- and enoyl-reducing and thioester-hydrolysing) | H+ + NADPH + (2E)-Decenoyl-[acp] → NADP + Decanoyl-ACP | cytosol | 1.3.1.10, 1.3.1.104, 1.3.1.39 | NC_009089_1_1212 or NC_009089_1_2950 or NC_009089_1_815 | -
Decanoyl-[acyl-carrier protein]:malonyl-[acyl-carrier-protein] C-acyltransferase (decarboxylating) | H+ + Decanoyl-ACP + Malonyl-acyl-carrierprotein- → CO2 + 3-oxododecanoyl-acp + ACP | cytosol | 2.3.1.180 | NC_009089_1_1211 or NC_009089_1_1214 or NC_009089_1_1216 or NC_009089_1_2950 or NC_009089_1_815 | -
(3R)-3-Hydroxydodecanoyl-[acyl-carrier-protein]:NADP+ oxidoreductase | NADP + D-3-Hydroxydodecanoyl-[acp] ⇌ H+ + NADPH + 3-oxododecanoyl-acp | cytosol | 1.1.1.100 | NC_009089_1_1214 or NC_009089_1_2950 or NC_009089_1_815 | -
fatty-acyl-ACP hydrolase | H2O + Decanoyl-ACP → H+ + ACP + Decanoate | cytosol | 3.1.2.14 | - | -
fatty-acid--CoA ligase (decanoate), peroxisomal | ATP + CoA + Decanoate → PPi + H+ + AMP + Decanoyl-CoA | cytosol | 6.2.1.2, 6.2.1.3 | - | -
fatty-acyl-ACP hydrolase | H2O + Octanoyl-ACP → H+ + ACP + octanoate | cytosol | 3.1.2.14 | - | -
octanoyl-CoA ligase | ATP + CoA + octanoate → PPi + H+ + AMP + Octanoyl-CoA | cytosol | 6.2.1.2, 6.2.1.3 | - | -
(3R)-3-Hydroxypalmitoyl-[acyl-carrier-protein] hydro-lyase | HMA ⇌ H2O + (2E)-Tetradecenoyl-[acp] | cytosol | 4.2.1.59 | NC_009089_1_1214 or NC_009089_1_138 or NC_009089_1_2950 or NC_009089_1_815 | -
Tetradecanoyl-[acyl-carrier protein]:malonyl-CoA C-acyltransferase(decarboxylating, oxoacyl- and enoyl-reducing and thioester-hydrolysing) | H+ + NADPH + (2E)-Tetradecenoyl-[acp] → NADP + Myristoyl-ACP | cytosol | 1.3.1.10, 1.3.1.104, 1.3.1.39 | NC_009089_1_1212 or NC_009089_1_2950 or NC_009089_1_815 | -
Tetradecanoyl-[acyl-carrier protein]:malonyl-[acyl-carrier-protein] C-acyltransferase (decarboxylating) | H+ + Myristoyl-ACP + Malonyl-acyl-carrierprotein- → CO2 + 3-oxohexadecanoyl-acp + ACP | cytosol | 2.3.1.180 | NC_009089_1_1211 or NC_009089_1_1214 or NC_009089_1_1216 or NC_009089_1_2950 or NC_009089_1_815 | -
(3R)-3-Hydroxypalmitoyl-[acyl-carrier-protein]:NADP+ oxidoreductase | NADP + R-3-hydroxypalmitoyl-acyl-carrierprotein- ⇌ H+ + NADPH + 3-oxohexadecanoyl-acp | cytosol | 1.1.1.100 | NC_009089_1_1214 or NC_009089_1_2950 or NC_009089_1_815 | -
fatty-acyl-ACP hydrolase | H2O + Myristoyl-ACP → H+ + ACP + Myristic acid | cytosol | 3.1.2.14 | - | -
acyl-coenzyme A ligase | ATP + CoA + Myristic acid → PPi + H+ + AMP + Myristoyl-CoA | cytosol | 6.2.1.2, 6.2.1.3 | - | -
(3R)-3-Hydroxybutanoyl-[acyl-carrier protein]:NADP+ oxidoreductase | NADP + (R)-3-Hydroxybutanoyl-[acyl-carrier protein] ⇌ H+ + NADPH + Acetoacetyl-ACP | cytosol | 1.1.1.100 | NC_009089_1_1214 or NC_009089_1_2950 or NC_009089_1_815 | -
(3R)-3-Hydroxytetradecanoyl-[acyl-carrier-protein]:NADP+ oxidoreductase | NADP + HMA ⇌ H+ + NADPH + 3-oxotetradecanoyl-acp | cytosol | 1.1.1.100 | NC_009089_1_1214 or NC_009089_1_2950 or NC_009089_1_815 | -
Acyl-[acyl-carrier-protein]:malonyl-[acyl-carrier-protein] C-acyltransferase (decarboxylating) | H+ + Malonyl-acyl-carrierprotein- + Acetyl-ACP → CO2 + Acetoacetyl-ACP + ACP | cytosol | 2.3.1.180 | NC_009089_1_1211 or NC_009089_1_1214 or NC_009089_1_1216 or NC_009089_1_2950 or NC_009089_1_815 | -
Dodecanoyl-[acyl-carrier protein]: malonyl-CoA C-acyltransferase(decarboxylating, oxoacyl- and enoyl-reducing and thioester-hydrolysing) | H+ + NADPH + (2E)-Dodecenoyl-[acp] → NADP + Dodecanoyl-ACP | cytosol | 1.3.1.10, 1.3.1.104, 1.3.1.39 | NC_009089_1_1212 or NC_009089_1_2950 or NC_009089_1_815 | -
dodecanoyl-[acyl-carrier-protein]:malonyl-[acyl-carrier-protein] C-acyltransferase (decarboxylating) | H+ + Dodecanoyl-ACP + Malonyl-acyl-carrierprotein- → CO2 + 3-oxotetradecanoyl-acp + ACP | cytosol | 2.3.1.180 | NC_009089_1_1211 or NC_009089_1_1214 or NC_009089_1_1216 or NC_009089_1_2950 or NC_009089_1_815 | -
Dodecanoyl-[acyl-carrier-protein] hydrolase | H2O + Dodecanoyl-ACP → H+ + ACP + ddca | cytosol | 3.1.2.21 | NC_009089_1_2194 or NC_009089_1_327 | -
acyl-coenzyme A ligase | ATP + CoA + ddca → PPi + H+ + AMP + Lauroyl-CoA | cytosol | 6.2.1.2, 6.2.1.3 | - | -
4-methyl-3-oxo-hexanoyl-ACP:NADP+ oxidoreductase | H+ + NADPH + 4-methyl-3-oxo-hexanoyl-ACP ⇌ NADP + 4-methyl-3-hydroxy-hexanoyl-ACP | cytosol | 1.1.1.100 | NC_009089_1_1214 | -
6-methyl-3-oxo-octanoyl-ACP:NADP+ oxidoreductase | H+ + NADPH + 6-methyl-3-oxo-octanoyl-ACP ⇌ NADP + 6-methyl-3-hydroxy-octanoyl-ACP | cytosol | 1.1.1.100 | NC_009089_1_1214 | -
8-methyl-3-oxo-decanoyl-ACP:NADP+ oxidoreductase | H+ + NADPH + 8-methyl-3-oxo-decanoyl-ACP ⇌ NADP + 8-methyl-3-hydroxy-decanoyl-ACP | cytosol | 1.1.1.100 | NC_009089_1_1214 | -
10-methyl-3-oxo-dodecanoyl-ACP:NADP+ oxidoreductase | H+ + NADPH + 10-methyl-3-oxo-dodecanoyl-ACP ⇌ NADP + 10-methyl-3-hydroxy-dodecanoyl-ACP | cytosol | 1.1.1.100 | NC_009089_1_1214 | -
12-methyl-3-oxo-tetra-decanoyl-ACP:NADP+ oxidoreductase | H+ + NADPH + 12-methyl-3-oxo-tetra-decanoyl-ACP ⇌ NADP + 12-methyl-3-hydroxy-tetra-decanoyl-ACP | cytosol | 1.1.1.100 | NC_009089_1_1214 | -
14-methyl-3-oxo-hexa-decanoyl-ACP:NADP+ oxidoreductase | H+ + NADPH + 14-methyl-3-oxo-hexa-decanoyl-ACP ⇌ NADP + 14-methyl-3-hydroxy-hexa-decanoyl-ACP | cytosol | 1.1.1.100 | NC_009089_1_1214 | -
5-methyl-3-oxo-hexanoyl-ACP:NADP+ oxidoreductase | H+ + NADPH + 5-methyl-3-oxo-hexanoyl-ACP ⇌ NADP + 5-methyl-3-hydroxy-hexanoyl-ACP | cytosol | 1.1.1.100 | NC_009089_1_1214 | -
7-methyl-3-oxo-octanoyl-ACP:NADP+ oxidoreductase | H+ + NADPH + 7-methyl-3-oxo-octanoyl-ACP ⇌ NADP + 7-methyl-3-hydroxy-octanoyl-ACP | cytosol | 1.1.1.100 | NC_009089_1_1214 | -
9-methyl-3-oxo-decanoyl-ACP:NADP+ oxidoreductase | H+ + NADPH + 9-methyl-3-oxo-decanoyl-ACP ⇌ NADP + 9-methyl-3-hydroxy-decanoyl-ACP | cytosol | 1.1.1.100 | NC_009089_1_1214 | -
11-methyl-3-oxo-dodecanoyl-ACP:NADP+ oxidoreductase | H+ + NADPH + 11-methyl-3-oxo-dodecanoyl-ACP ⇌ NADP + 11-methyl-3-hydroxy-dodecanoyl-ACP | cytosol | 1.1.1.100 | NC_009089_1_1214 | -
13-methyl-3-oxo-tetra-decanoyl-ACP:NADP+ oxidoreductase | H+ + NADPH + 13-methyl-3-oxo-tetra-decanoyl-ACP ⇌ NADP + 13-methyl-3-hydroxy-tetra-decanoyl-ACP | cytosol | 1.1.1.100 | NC_009089_1_1214 | -
15-methyl-3-oxo-hexa-decanoyl-ACP:NADP+ oxidoreductase | H+ + NADPH + 15-methyl-3-oxo-hexa-decanoyl-ACP ⇌ NADP + 15-methyl-3-hydroxy-hexa-decanoyl-ACP | cytosol | 1.1.1.100 | NC_009089_1_1214 | -
4-methyl-3-oxo-pentanoyl-ACP:NADP+ oxidoreductase | H+ + NADPH + 4-methyl-3-oxo-pentanoyl-ACP ⇌ NADP + 4-methyl-3-hydroxy-pentanoyl-ACP | cytosol | 1.1.1.100 | NC_009089_1_1214 | -
6-methyl-3-oxo-heptanoyl-ACP:NADP+ oxidoreductase | H+ + NADPH + 6-methyl-3-oxo-heptanoyl-ACP ⇌ NADP + 6-methyl-3-hydroxy-heptanoyl-ACP | cytosol | 1.1.1.100 | NC_009089_1_1214 | -
8-methyl-3-oxo-nonanoyl-ACP:NADP+ oxidoreductase | H+ + NADPH + 8-methyl-3-oxo-nonanoyl-ACP ⇌ NADP + 8-methyl-3-hydroxy-nonanoyl-ACP | cytosol | 1.1.1.100 | NC_009089_1_1214 | -
10-methyl-3-oxo-undecanoyl-ACP:NADP+ oxidoreductase | H+ + NADPH + 10-methyl-3-oxo-undecanoyl-ACP ⇌ NADP + 10-methyl-3-hydroxy-undecanoyl-ACP | cytosol | 1.1.1.100 | NC_009089_1_1214 | -
12-methyl-3-oxo-tridecanoyl-ACP:NADP+ oxidoreductase | H+ + NADPH + 12-methyl-3-oxo-tridecanoyl-ACP ⇌ NADP + 12-methyl-3-hydroxy-tridecanoyl-ACP | cytosol | 1.1.1.100 | NC_009089_1_1214 | -
14-methyl-3-oxo-pentadecanoyl-ACP:NADP+ oxidoreductase | H+ + NADPH + 14-methyl-3-oxo-pentadecanoyl-ACP ⇌ NADP + 14-methyl-3-hydroxy-pentadecanoyl-ACP | cytosol | 1.1.1.100 | NC_009089_1_1214 | -
3-Hydroxyoctodecanoyl-ACP:NADP+ oxidoreductase | H+ + NADPH + 3-Oxooctodecanoyl-ACP ⇌ NADP + 3-Hydroxyoctodecanoyl-ACP | cytosol | 1.1.1.100 | NC_009089_1_1214 | -
Acyl-[acyl-carrier protein]:NADP+ oxidoreductase (A-specific) | H+ + NADPH + trans-2,3-Dehydroacyl-[acyl-carrier protein] → NADP + Acyl-[acyl-carrier protein] | cytosol | 1.3.1.10, 1.3.1.104, 1.3.1.39 | NC_009089_1_1212 | -
(3R)-3-Hydroxypalmitoyl-[acyl-carrier protein] hydro-lyase | R-3-hydroxypalmitoyl-acyl-carrierprotein- ⇌ H2O + 2-Hexadecenoyl-[acyl-carrier protein] | cytosol | 4.2.1.59 | NC_009089_1_138 | -
3-oxoacyl-[acyl-carrier-protein] synthase (n-C12:1) | H+ + Malonyl-acyl-carrierprotein- + cis-dec-3-enoyl-[acyl-carrier protein] → CO2 + ACP + 3-oxo-cis-dodec-5-enoyl-[acyl-carrier protein] | cytosol | 2.3.1.179, 2.3.1.41 | NC_009089_1_1216 | -
3-oxoacyl-[acyl-carrier-protein] reductase (n-C12:1) | H+ + NADPH + 3-oxo-cis-dodec-5-enoyl-[acyl-carrier protein] ⇌ NADP + (R)-3-hydroxy-cis-dodec-5-enoyl-[acyl-carrier protein] | cytosol | 1.1.1.100 | NC_009089_1_1214 | -
3-hydroxyacyl-[acyl-carrier-protein] dehydratase (n-C12:1) | (R)-3-hydroxy-cis-dodec-5-enoyl-[acyl-carrier protein] → H2O + trans-3-cis-5-dodecenoyl-[acyl-carrier protein] | cytosol | 4.2.1.59 | NC_009089_1_138 | -
enoyl-[acyl-carrier-protein] reductase (NADPH) (n-C12:1) | H+ + NADPH + trans-3-cis-5-dodecenoyl-[acyl-carrier protein] ⇌ NADP + cis-dodec-5-enoyl-[acyl-carrier protein] | cytosol | 1.3.1.10, 1.3.1.104, 1.3.1.39 | NC_009089_1_1212 | -
3-oxoacyl-[acyl-carrier-protein] synthase (n-C14:1) | H+ + Malonyl-acyl-carrierprotein- + cis-dodec-5-enoyl-[acyl-carrier protein] → CO2 + ACP + 3-oxo-cis-myristol-7-eoyl-[acyl-carrier protein] | cytosol | 2.3.1.179, 2.3.1.41 | NC_009089_1_1216 | -
3-oxoacyl-[acyl-carrier-protein] reductase (n-C14:1) | H+ + NADPH + 3-oxo-cis-myristol-7-eoyl-[acyl-carrier protein] ⇌ NADP + (R)-3-hydroxy-cis-myristol-7-eoyl-[acyl-carrier protein] | cytosol | 1.1.1.100 | NC_009089_1_1214 | -
3-hydroxyacyl-[acyl-carrier-protein] dehydratase (n-C14:1) | (R)-3-hydroxy-cis-myristol-7-eoyl-[acyl-carrier protein] → H2O + trans-3-cis-7-myristoleoyl-[acyl-carrier protein] | cytosol | 4.2.1.59 | NC_009089_1_138 | -
enoyl-[acyl-carrier-protein] reductase (NADPH) (n-C14:1) | H+ + NADPH + trans-3-cis-7-myristoleoyl-[acyl-carrier protein] ⇌ NADP + Tetradecenoyl-ACP | cytosol | 1.3.1.10, 1.3.1.104, 1.3.1.39 | NC_009089_1_1212 | -
3-oxoacyl-[acyl-carrier-protein] synthase (n-C16:1) | H+ + Malonyl-acyl-carrierprotein- + Tetradecenoyl-ACP → CO2 + ACP + 3-oxo-cis-palm-9-eoyl-[acyl-carrier protein] | cytosol | 2.3.1.179, 2.3.1.41 | NC_009089_1_1216 | -
3-oxoacyl-[acyl-carrier-protein] reductase (n-C16:1) | H+ + NADPH + 3-oxo-cis-palm-9-eoyl-[acyl-carrier protein] ⇌ NADP + (R)-3-hydroxy-cis-palm-9-eoyl-[acyl-carrier protein] | cytosol | 1.1.1.100 | NC_009089_1_1214 | -
3-hydroxyacyl-[acyl-carrier-protein] dehydratase (n-C16:1) | (R)-3-hydroxy-cis-palm-9-eoyl-[acyl-carrier protein] → H2O + trans-3-cis-9-palmitoleoyl-[acyl-carrier protein] | cytosol | 4.2.1.59 | NC_009089_1_138 | -
enoyl-[acyl-carrier-protein] reductase (NADPH) (n-C16:1) | H+ + NADPH + trans-3-cis-9-palmitoleoyl-[acyl-carrier protein] ⇌ NADP + Hexadecenoyl-ACP | cytosol | 1.3.1.10, 1.3.1.104, 1.3.1.39 | NC_009089_1_1212 | -
3-oxoacyl-[acyl-carrier-protein] synthase (n-C18:1) | H+ + Malonyl-acyl-carrierprotein- + Hexadecenoyl-ACP → CO2 + ACP + 3-oxo-cis-vacc-11-enoyl-[acyl-carrier protein] | cytosol | 2.3.1.179, 2.3.1.41 | NC_009089_1_1216 | -
3-oxoacyl-[acyl-carrier-protein] reductase (n-C18:1) | H+ + NADPH + 3-oxo-cis-vacc-11-enoyl-[acyl-carrier protein] ⇌ NADP + (R)-3-hydroxy-cis-vacc-11-enoyl-[acyl-carrier protein] | cytosol | 1.1.1.100 | NC_009089_1_1214 | -
3-hydroxyacyl-[acyl-carrier-protein] dehydratase (n-C18:1) | (R)-3-hydroxy-cis-vacc-11-enoyl-[acyl-carrier protein] → H2O + trans-3-cis-11-vacceoyl-[acyl-carrier protein] | cytosol | 4.2.1.59 | NC_009089_1_138 | -
enoyl-[acyl-carrier-protein] reductase (NADPH) (n-C18:1) | H+ + NADPH + trans-3-cis-11-vacceoyl-[acyl-carrier protein] ⇌ NADP + Octadecenoyl-ACP | cytosol | 1.3.1.10, 1.3.1.104, 1.3.1.39 | NC_009089_1_1212 | -
fatty-acid-CoA ligase (decanoate transport via vectoral Co-A coupling) | ATP [cytosol] + CoA [cytosol] + H+ [extracellular space] + Decanoate [extracellular space] → PPi [cytosol] + 2 H+ [cytosol] + AMP [cytosol] + Decanoyl-CoA [cytosol] | several | 6.2.1.2, 6.2.1.3 | - | -
fatty-acid-CoA ligase (dodecanoate transport via vectoral Co-A coupling) | ATP [cytosol] + CoA [cytosol] + H+ [extracellular space] + ddca [extracellular space] → PPi [cytosol] + 2 H+ [cytosol] + AMP [cytosol] + Lauroyl-CoA [cytosol] | several | 6.2.1.2, 6.2.1.3 | - | -
fatty-acid-CoA ligase (tetradecanoate transport via vectoral Co-A coupling) | ATP [cytosol] + CoA [cytosol] + H+ [extracellular space] + Myristic acid [extracellular space] → PPi [cytosol] + 2 H+ [cytosol] + AMP [cytosol] + Myristoyl-CoA [cytosol] | several | 6.2.1.2, 6.2.1.3 | - | -
fatty-acid-CoA ligase (tetradecenoate transport via vectoral Co-A coupling) | ATP [cytosol] + CoA [cytosol] + H+ [extracellular space] + tetradecenoate [extracellular space] → PPi [cytosol] + H+ [cytosol] + AMP [cytosol] + Tetradecenoyl-CoA [cytosol] | several | 6.2.1.2, 6.2.1.3 | - | -
fatty-acid-CoA ligase (hexadecanoate transport via vectoral Co-A coupling) | ATP [cytosol] + CoA [cytosol] + H+ [extracellular space] + Palmitate [extracellular space] → PPi [cytosol] + 2 H+ [cytosol] + AMP [cytosol] + Palmitoyl-CoA [cytosol] | several | 6.2.1.2, 6.2.1.3 | - | -
fatty-acid-CoA ligase (hexadecenoate transport via vectoral Co-A coupling) | ATP [cytosol] + CoA [cytosol] + H+ [extracellular space] + hexadecenoate [extracellular space] → PPi [cytosol] + H+ [cytosol] + AMP [cytosol] + Hexadecenoyl-CoA [cytosol] | several | 6.2.1.2, 6.2.1.3 | - | -
fatty-acid-CoA ligase (octadecanoate transport via vectoral Co-A coupling) | ATP [cytosol] + CoA [cytosol] + H+ [extracellular space] + ocdca [extracellular space] → PPi [cytosol] + 2 H+ [cytosol] + AMP [cytosol] + strcoa [cytosol] | several | 6.2.1.2, 6.2.1.3 | - | -
fatty-acid-CoA ligase (octadecenoate transport via vectoral Co-A coupling) | ATP [cytosol] + CoA [cytosol] + H+ [extracellular space] + octadecenoate [extracellular space] → PPi [cytosol] + H+ [cytosol] + AMP [cytosol] + Octadecenoyl-CoA [cytosol] | several | 6.2.1.2, 6.2.1.3 | - | -
fatty-acid-CoA ligase (hexanoate transport via vectoral Co-A coupling) | ATP [cytosol] + CoA [cytosol] + H+ [extracellular space] + Hexanoate [extracellular space] → PPi [cytosol] + 2 H+ [cytosol] + AMP [cytosol] + Hexanoyl-CoA [cytosol] | several | 6.2.1.2, 6.2.1.3 | - | -
fatty-acid-CoA ligase (octanoate transport via vectoral Co-A coupling) | ATP [cytosol] + CoA [cytosol] + H+ [extracellular space] + octanoate [extracellular space] → PPi [cytosol] + 2 H+ [cytosol] + AMP [cytosol] + Octanoyl-CoA [cytosol] | several | 6.2.1.2, 6.2.1.3 | - | -
fatty-acid--CoA ligase (octadecynoate) | ATP + CoA + octadecynoate → PPi + AMP + Octadecynoyl-CoA | cytosol | 6.2.1.2, 6.2.1.3 | - | -
fatty-acyl-ACP hydrolase | H2O + Octadecanoyl-ACP → H+ + ACP + ocdca | cytosol | 3.1.2.14 | - | -
acyl-coenzyme A ligase | ATP + CoA + ocdca → PPi + H+ + AMP + strcoa | cytosol | 6.2.1.2, 6.2.1.3 | - | -
fatty-acid--CoA ligase (Iso-C16:1) | ATP + CoA + Fatty acid (Iso-C16:1) ⇌ PPi + H+ + AMP + Iso-C16:1 CoA | cytosol | 6.2.1.2, 6.2.1.3 | - | -
fatty-acid--CoA ligase (anteiso-C17:1) | ATP + CoA + Fatty acid (Anteiso-C17:1) ⇌ PPi + H+ + AMP + Anteiso-C17:1 CoA | cytosol | 6.2.1.2, 6.2.1.3 | - | -
fatty-acid--CoA ligase (Iso-C17:1) | ATP + CoA + Fatty acid (Iso-C17:1) ⇌ PPi + H+ + AMP + Iso-C17:1 CoA | cytosol | 6.2.1.2, 6.2.1.3 | - | -
fatty-acid--CoA ligase (Iso-C14:0) | ATP + CoA + fa1 → PPi + AMP + Iso-C14:0 CoA | cytosol | 6.2.1.2, 6.2.1.3 | - | -
fatty-acid--CoA ligase (anteiso-C15:0) | ATP + CoA + fa4 → PPi + AMP + Anteiso-C15:0 CoA | cytosol | 6.2.1.2, 6.2.1.3 | - | -
fatty-acid--CoA ligase (Iso-C15:0) | ATP + CoA + fa3 → PPi + AMP + Iso-C15:0 CoA | cytosol | 6.2.1.2, 6.2.1.3 | - | -
fatty-acid--CoA ligase (Iso-C16:0) | ATP + CoA + fa6 → PPi + AMP + Iso-C16:0 CoA | cytosol | 6.2.1.2, 6.2.1.3 | - | -
fatty-acid--CoA ligase (Iso-C17:0) | ATP + CoA + fa11 → PPi + AMP + Iso-C17:0 CoA | cytosol | 6.2.1.2, 6.2.1.3 | - | -
acyl coa transferase (c18:1(c9)) | ATP + CoA + Oleate → PPi + H+ + AMP + cis-octadec-9-enoyl-coa | cytosol | 6.2.1.2, 6.2.1.3 | - | -
b-ketoacyl synthetase (Iso-C14:0) | 12 H+ + 8 NADPH + 4 Malonyl-acyl-carrierprotein- + Iso-C6:0 ACP → 4 H2O + 4 CO2 + 8 NADP + 4 ACP + Iso-C14:0 ACP | cytosol | 2.3.1.179, 2.3.1.41 | NC_009089_1_1216 | -
b-ketoacyl synthetase (Iso-C15:0) | 12 H+ + 8 NADPH + 4 Malonyl-acyl-carrierprotein- + Iso-C7:0 ACP → 4 H2O + 4 CO2 + 8 NADP + 4 ACP + iso-C15:0 ACP | cytosol | 2.3.1.179, 2.3.1.41 | NC_009089_1_1216 | -
b-ketoacyl synthetase (C15:0) | 15 H+ + 10 NADPH + 5 Malonyl-acyl-carrierprotein- + Fatty Acid (n-C5:0 ACP) → 5 H2O + 5 CO2 + 10 NADP + 5 ACP + pentadecanoyl-ACP (n-C15:0ACP) | cytosol | 2.3.1.179, 2.3.1.41 | NC_009089_1_1216 | -
b-ketoacyl synthetase (Iso-C16:0) | 15 H+ + 10 NADPH + 5 Malonyl-acyl-carrierprotein- + Iso-C6:0 ACP → 5 H2O + 5 CO2 + 10 NADP + 5 ACP + Iso-C16:0 ACP | cytosol | 2.3.1.179, 2.3.1.41 | NC_009089_1_1216 | -
b-ketoacyl synthetase (C17:0) | 18 H+ + 12 NADPH + 6 Malonyl-acyl-carrierprotein- + Fatty Acid (n-C5:0 ACP) → 6 H2O + 6 CO2 + 12 NADP + 6 ACP + heptadecanoyl-ACP (n-C17:0ACP) | cytosol | 2.3.1.179, 2.3.1.41 | NC_009089_1_1216 | -
RXN-9548 | H2O + Stearoyl-[acyl-carrier protein] → H+ + ACP + ocdca | cytosol | 3.1.2.14 | - | -

Genes: NC_009089_1_138, NC_009089_1_1214, NC_009089_1_2950, NC_009089_1_815, NC_009089_1_1211, NC_009089_1_1216, NC_009089_1_1212, NC_009089_1_2194, NC_009089_1_327